Pathway: Arginine and proline metabolism - Escherichia coli O157:H7 EC4115 (EHEC)
KEGG pathway ecf00330
Organism: Escherichia coli O157:H7 EC4115 (EHEC) (Prokaryotes > Bacteria > Enterobacteria > Escherichia)
Projected from a reference pathway through KEGG orthologs, so not all of it need apply to this organism.
Class: Metabolism > Amino acid metabolism

[GABA biosynthesis, prokaryotes, putrescine => GABA (module M00136, complete in this genome)]
Step 1: Putrescine => gamma-L-Glutamylputrescine. ATP + L-Glutamate + Putrescine <=> ADP + Orthophosphate + gamma-L-Glutamylputrescine (R07414, EC 6.3.1.11). Catalysed by gamma-glutamylputrescine synthase: puuA (ECH74115_1939).
Step 2: gamma-L-Glutamylputrescine => gamma-Glutamyl-gamma-aminobutyraldehyde. gamma-L-Glutamylputrescine + H2O + Oxygen <=> gamma-Glutamyl-gamma-aminobutyraldehyde + Ammonia + Hydrogen peroxide (R07415, EC 1.4.3.-). Catalysed by gamma-glutamylputrescine oxidase: puuB (ECH74115_1943).
Step 3: gamma-Glutamyl-gamma-aminobutyraldehyde => 4-(L-gamma-Glutamylamino)butanoate. gamma-Glutamyl-gamma-aminobutyraldehyde + NAD+ + H2O <=> 4-(L-gamma-Glutamylamino)butanoate + NADH + H+ (R07417, EC 1.2.1.99). Catalysed by 4-(gamma-glutamylamino)butanal dehydrogenase: puuC (ECH74115_1942). Alternatively: gamma-Glutamyl-gamma-aminobutyraldehyde + NADP+ + H2O <=> 4-(L-gamma-Glutamylamino)butanoate + NADPH + H+ (R07418, EC 1.2.1.99). Catalysed by 4-(gamma-glutamylamino)butanal dehydrogenase: puuC.
Step 4: 4-(L-gamma-Glutamylamino)butanoate => 4-Aminobutanoate. 4-(L-gamma-Glutamylamino)butanoate + H2O <=> 4-Aminobutanoate + L-Glutamate (R07419, EC 3.5.1.94). Catalysed by gamma-glutamyl-gamma-aminobutyrate hydrolase: puuD (ECH74115_1940).

[Arginine succinyltransferase pathway, arginine => glutamate (module M00879, complete in this genome)]
Step 1: L-Arginine => N2-Succinyl-L-arginine. Succinyl-CoA + L-Arginine <=> CoA + N2-Succinyl-L-arginine (R00832, EC 2.3.1.109). Catalysed by arginine N-succinyltransferase: astA (ECH74115_2465).
Step 2: N2-Succinyl-L-arginine => N2-Succinyl-L-ornithine. N2-Succinyl-L-arginine + 2 H2O <=> N2-Succinyl-L-ornithine + CO2 + 2 Ammonia (R04189, EC 3.5.3.23). Catalysed by succinylarginine dihydrolase: astB (ECH74115_2463).
Step 3: N2-Succinyl-L-ornithine => N-Succinyl-L-glutamate 5-semialdehyde. N2-Succinyl-L-ornithine + 2-Oxoglutarate <=> N-Succinyl-L-glutamate 5-semialdehyde + L-Glutamate (R04217, EC 2.6.1.81). Catalysed by succinylornithine aminotransferase: astC (ECH74115_2466).
Step 4: N-Succinyl-L-glutamate 5-semialdehyde => N-Succinyl-L-glutamate. N-Succinyl-L-glutamate 5-semialdehyde + NAD+ + H2O <=> N-Succinyl-L-glutamate + NADH + H+ (R05049, EC 1.2.1.71). Catalysed by succinylglutamic semialdehyde dehydrogenase: astD (ECH74115_2464).
Step 5: N-Succinyl-L-glutamate => L-Glutamate. N-Succinyl-L-glutamate + H2O <=> L-Glutamate + Succinate (R00411, EC 3.5.1.96). Catalysed by succinylglutamate desuccinylase: astE (ECH74115_2462).

[Polyamine biosynthesis, arginine => agmatine => putrescine => spermidine (module M00133, complete in this genome)]
Step 1: L-Arginine => Agmatine. L-Arginine <=> Agmatine + CO2 (R00566, EC 4.1.1.19). Catalysed by arginine decarboxylase: adiA (ECH74115_5631); arginine decarboxylase: speA (ECH74115_4241).
Step 2: Agmatine => Putrescine. Agmatine + H2O <=> Putrescine + Urea (R01157, EC 3.5.3.11). Catalysed by agmatinase: speB (ECH74115_4239).
Step 3: New starting compound: S-Adenosyl-L-methionine => S-Adenosylmethioninamine. S-Adenosyl-L-methionine + H+ <=> S-Adenosylmethioninamine + CO2 (R00178, EC 4.1.1.50). Catalysed by S-adenosylmethionine decarboxylase: speD (ECH74115_0127).
Step 4: S-Adenosylmethioninamine + Putrescine => Spermidine. S-Adenosylmethioninamine + Putrescine <=> 5'-Methylthioadenosine + Spermidine (R01920, EC 2.5.1.16). Catalysed by spermidine synthase: speE (ECH74115_0128).

[Proline biosynthesis, glutamate => proline (module M00015, complete in this genome)]
Step 1: L-Glutamate => L-Glutamyl 5-phosphate. ATP + L-Glutamate <=> ADP + L-Glutamyl 5-phosphate (R00239, EC 2.7.2.11). Catalysed by glutamate 5-kinase: proB (ECH74115_0287).
Step 2: L-Glutamyl 5-phosphate => L-Glutamate 5-semialdehyde. L-Glutamate 5-semialdehyde + Orthophosphate + NADP+ <=> L-Glutamyl 5-phosphate + NADPH + H+ (R03313, EC 1.2.1.41). Catalysed by glutamate-5-semialdehyde dehydrogenase: proA (ECH74115_0288).
Step 3: L-Glutamate 5-semialdehyde <=> (S)-1-Pyrroline-5-carboxylate. L-Glutamate 5-semialdehyde <=> (S)-1-Pyrroline-5-carboxylate + H2O (R03314). Non-enzymatic.
Step 4: (S)-1-Pyrroline-5-carboxylate <=> L-Proline. L-Proline + NADP+ <=> (S)-1-Pyrroline-5-carboxylate + NADPH + H+ (R01251, EC 1.5.1.2). Catalysed by pyrroline-5-carboxylate reductase: proC (ECH74115_0460).

[Proline degradation, proline => glutamate (module M00970, complete in this genome)]
Step 1: L-Proline => (S)-1-Pyrroline-5-carboxylate. L-Proline + Quinone <=> (S)-1-Pyrroline-5-carboxylate + Hydroquinone (R01253, EC 1.5.5.2). Catalysed by RHH-type transcriptional regulator, proline utilization regulon repressor / proline dehydrogenase / delta 1-pyrroline-5-carboxylate dehydrogenase: putA (ECH74115_1251).
Step 2: (S)-1-Pyrroline-5-carboxylate <=> L-Glutamate 5-semialdehyde. L-Glutamate 5-semialdehyde <=> (S)-1-Pyrroline-5-carboxylate + H2O (R03314). Non-enzymatic.
Step 3: L-Glutamate 5-semialdehyde => L-Glutamate. L-Glutamate 5-semialdehyde + NADP+ + H2O <=> L-Glutamate + NADPH + H+ (R13148, EC 1.2.1.88). Catalysed by RHH-type transcriptional regulator, proline utilization regulon repressor / proline dehydrogenase / delta 1-pyrroline-5-carboxylate dehydrogenase: putA.

[Further reactions]
* (S)-1-Pyrroline-5-carboxylate <=> L-Proline. L-Proline + NAD+ <=> (S)-1-Pyrroline-5-carboxylate + NADH + H+ (R01248, EC 1.5.1.2). Catalysed by pyrroline-5-carboxylate reductase: proC.
* L-Ornithine => Putrescine. L-Ornithine <=> Putrescine + CO2 (R00670, EC 4.1.1.17). Catalysed by ornithine decarboxylase: speC (ECH74115_4269), speF (ECH74115_0785).
* 4-Aminobutyraldehyde => 4-Aminobutanoate. 4-Aminobutyraldehyde + NAD+ + H2O <=> 4-Aminobutanoate + NADH + H+ (R02549, EC 1.2.1.19). Catalysed by aminobutyraldehyde dehydrogenase: ydcW (ECH74115_2050).
* Putrescine => N-Acetylputrescine. Acetyl-CoA + Putrescine <=> CoA + N-Acetylputrescine (R01154, EC 2.3.1.57). Catalysed by diamine N-acetyltransferase: speG (ECH74115_2293).
* Putrescine => 4-Aminobutyraldehyde. Putrescine + 2-Oxoglutarate <=> 4-Aminobutyraldehyde + L-Glutamate (R01155, EC 2.6.1.82). Catalysed by putrescine aminotransferase: ygjG (ECH74115_4387).
* Creatinine => N-Methylhydantoin. Creatinine + H2O <=> N-Methylhydantoin + Ammonia (R02922, EC 3.5.4.21). Catalysed by cytosine/creatinine deaminase: codA (ECH74115_0410).
* L-Glutamate 5-semialdehyde => L-Glutamate. L-Glutamate 5-semialdehyde + NAD+ + H2O <=> L-Glutamate + NADH + H+ (R00245, EC 1.2.1.88). Catalysed by RHH-type transcriptional regulator, proline utilization regulon repressor / proline dehydrogenase / delta 1-pyrroline-5-carboxylate dehydrogenase: putA.
* (S)-1-Pyrroline-5-carboxylate => L-Glutamate. (S)-1-Pyrroline-5-carboxylate + NAD+ + 2 H2O <=> L-Glutamate + NADH + H+ (R00707, EC 1.2.1.88). Catalysed by RHH-type transcriptional regulator, proline utilization regulon repressor / proline dehydrogenase / delta 1-pyrroline-5-carboxylate dehydrogenase: putA.
* L-1-Pyrroline-3-hydroxy-5-carboxylate => Hydroxyproline. Hydroxyproline + NAD+ <=> L-1-Pyrroline-3-hydroxy-5-carboxylate + NADH + H+ (R03291, EC 1.5.1.2). Catalysed by pyrroline-5-carboxylate reductase: proC.
* L-1-Pyrroline-3-hydroxy-5-carboxylate => Hydroxyproline. Hydroxyproline + NADP+ <=> L-1-Pyrroline-3-hydroxy-5-carboxylate + NADPH + H+ (R03293, EC 1.5.1.2). Catalysed by pyrroline-5-carboxylate reductase: proC.
* L-4-Hydroxyglutamate semialdehyde => L-erythro-4-Hydroxyglutamate. L-erythro-4-Hydroxyglutamate + NADH + H+ <=> L-4-Hydroxyglutamate semialdehyde + NAD+ + H2O (R05051, EC 1.2.1.88). Catalysed by RHH-type transcriptional regulator, proline utilization regulon repressor / proline dehydrogenase / delta 1-pyrroline-5-carboxylate dehydrogenase: putA.
* L-erythro-4-Hydroxyglutamate => (4R)-4-Hydroxy-2-oxoglutarate. L-erythro-4-Hydroxyglutamate + 2-Oxoglutarate <=> (4R)-4-Hydroxy-2-oxoglutarate + L-Glutamate (R05052, EC 2.6.1.1). Catalysed by aspartate aminotransferase: aspC (ECH74115_1089).
* L-1-Pyrroline-3-hydroxy-5-carboxylate => L-erythro-4-Hydroxyglutamate. L-1-Pyrroline-3-hydroxy-5-carboxylate + NAD+ + 2 H2O <=> L-erythro-4-Hydroxyglutamate + NADH + H+ (R04444, EC 1.2.1.88). Catalysed by RHH-type transcriptional regulator, proline utilization regulon repressor / proline dehydrogenase / delta 1-pyrroline-5-carboxylate dehydrogenase: putA.
* L-1-Pyrroline-3-hydroxy-5-carboxylate => L-erythro-4-Hydroxyglutamate. L-1-Pyrroline-3-hydroxy-5-carboxylate + NADP+ + 2 H2O <=> L-erythro-4-Hydroxyglutamate + NADPH + H+ (R04445, EC 1.2.1.88). Catalysed by RHH-type transcriptional regulator, proline utilization regulon repressor / proline dehydrogenase / delta 1-pyrroline-5-carboxylate dehydrogenase: putA.

[Modules complete in this genome]
* Polyamine biosynthesis, arginine => agmatine => putrescine => spermidine (M00133)
* GABA biosynthesis, prokaryotes, putrescine => GABA (M00136)
* Proline biosynthesis, glutamate => proline (M00015)
* Arginine succinyltransferase pathway, arginine => glutamate (M00879)
* Proline degradation, proline => glutamate (M00970)
